One subsystem of mouse brain-specific GEM (BaloniLab/iMiceBrain), a genome-scale metabolic model of Mus musculus: 21 reactions and 21 genes.

1. Orotidine-5'-phosphate decarboxylase, EC 4.1.1.23
   H+ + Orotidine 5'-Phosphate -> CO2 + Uridine-5'-Monophosphate  (cytoplasm)
   Genes: Umps

2. Dihydoorotic acid dehydrogenase (quinone10)
   Ubiquinone-10 [mitochondrion] + (S)-Dihydroorotate [cytoplasm] -> Ubiquinol-10 [mitochondrion] + Orotate [cytoplasm]
   Genes: Dhodh

3. Orotate phosphoribosyltransferase, EC 2.4.2.10
   Diphosphate + Orotidine 5'-Phosphate <-> 5-Phospho-Alpha-D-Ribose 1-Diphosphate + Orotate  (cytoplasm)
   Genes: Umps

4. Uracil phosphoribosyltransferase, EC 2.4.2.9
   5-Phospho-Alpha-D-Ribose 1-Diphosphate + Uracil -> Diphosphate + Uridine-5'-Monophosphate  (cytoplasm)
   Genes: Uprt

5. Carbamoyl-phosphate synthase (glutamine-hydrolysing), EC 6.3.5.5
   H2O + 2 ATP + L-Glutamine + Bicarbonate -> 2 H+ + 2 ADP + Orthophosphate + L-Glutamate + Carbamoyl Phosphate  (cytoplasm)
   Genes: Cad

6. Aspartate carbamoyltransferase, EC 2.1.3.2
   Carbamoyl Phosphate + L-Aspartate <-> H+ + Orthophosphate + N-Carbamoyl-L-Aspartate  (cytoplasm)
   Genes: Cad

7. Dihydroorotase, EC 3.5.2.3
   H2O + (S)-Dihydroorotate <-> H+ + N-Carbamoyl-L-Aspartate  (cytoplasm)
   Genes: Cad

8. Uridine kinase  ATPUridine, EC 2.7.1.213, 2.7.1.48
   ATP + Uridine -> H+ + ADP + Uridine-5'-Monophosphate  (cytoplasm)
   Genes: Uck2 or Uck1 or Uckl1

9. Cytidine kinase (GTP), EC 2.7.1.213, 2.7.1.48
   GTP + Cytidine -> H+ + Cytidine 5'-Monophosphate + GDP  (cytoplasm)
   Genes: Fam20b or Fn3krp or Nol9 or Fn3k or Fggy

10. Nucleoside-Diphosphate Kinase
   Deoxyadenosine Triphosphate + Deoxythymidine-5'-Diphosphate <-> Deoxyadenosine Diphosphate + Deoxythymidine-5'-Triphosphate  (nucleus)
   Genes: Nme1 or Nme2

11. Thymidine Kinase
   Deoxyuridine + Deoxyguanosine-5'-Triphosphate <-> H+ + Deoxyuridine-5'-Monophosphate + Deoxyguanosine-5'-Diphosphate  (mitochondrion)
   Genes: Tk2

12. CTP synthase (glutamine), EC 6.3.4.2
   Uridine-5'-TrIphosphate + H2O + ATP + L-Glutamine -> 2 H+ + ADP + Orthophosphate + L-Glutamate + Cytidine-5'-Triphosphate  (cytoplasm)
   Genes: Ctps1 or Ctps2

13. Ribonucleoside-Diphosphate Reductase
   Uridine-5'-TrIphosphate + Reduced Thioredoxin <-> H2O + Deoxyuridine-5'-Triphosphate + Oxidized Thioredoxin  (nucleus)
   Genes: Rrm2b

14. DTMP Kinase
   Deoxyadenosine Triphosphate + Deoxythymidine-5'-Phosphate <-> Deoxyadenosine Diphosphate + Deoxythymidine-5'-Diphosphate  (mitochondrion)

15. Nucleoside-Diphosphate Kinase
   Deoxyadenosine Triphosphate + Deoxythymidine-5'-Diphosphate <-> Deoxyadenosine Diphosphate + Deoxythymidine-5'-Triphosphate  (mitochondrion)
   Genes: Nme4

16. Uridine kinase (ITP:Uridine), EC 2.7.1.48
   Uridine + Iinosine-5'-Triphosphate -> H+ + Uridine-5'-Monophosphate + Inosine-5'-Diphosphate  (cytoplasm)

17. DCTP deaminase, EC 3.5.4.13
   H+ + H2O + Deoxycytidine-5'-Triphosphate -> Ammonium + Deoxyuridine-5'-Triphosphate  (cytoplasm)

18. DTMP kinase in mitochondria, EC 2.7.4.12, 2.7.4.13, 2.7.4.9
   ATP + Deoxythymidine-5'-Phosphate -> ADP + Deoxythymidine-5'-Diphosphate  (mitochondrion)
   Genes: Dtymk

19. Nucleoside-Diphosphate Kinase
   Deoxyadenosine Triphosphate + Deoxythymidine-5'-Diphosphate <-> Deoxyadenosine Diphosphate + Deoxythymidine-5'-Triphosphate  (cytoplasm)

20. RE2954
   H+ + Phosphoenolpyruvate + Deoxythymidine-5'-Diphosphate <-> Pyruvate + Deoxythymidine-5'-Triphosphate  (cytoplasm)
   Genes: Pkm

21. Thymidine Kinase
   Deoxyguanosine-5'-Triphosphate + Deoxyuridine <-> H+ + Deoxyguanosine-5'-Diphosphate + Deoxyuridine-5'-Monophosphate  (cytoplasm)

Subsystem: Pyrimidine synthesis